One subsystem of AGORA2 Staphylococcus aureus M1036, a genome-scale metabolic model of Staphylococcus aureus M1036, version 2.01: 5 reactions and 7 genes.

1. Acetoacetyl Coenzyme A:Acetate Coa-Transferase, EC 6.2.1.16
   Acetoacetate + ATP + CoA => Acetoacetyl-CoA + AMP + Diphosphate  (cytosol)
   Genes: unknown gene and (U59_RS05135 or U59_RS16955 or U59_RS16685)

2. 2-Oxobutanoate formate lyase, EC 2.3.1.54
   2-Oxobutanoate + CoA => Formate + Propanoyl-CoA  (cytosol)
   Genes: U59_RS16915

3. Phosphate acetyltransferase, EC 2.3.1.8
   phosphate + Propanoyl-CoA => CoA + Propanoyl phosphate  (cytosol)
   Genes: U59_RS05200

4. Propionate kinase, EC 2.7.2.1
   ADP + Propanoyl phosphate <=> ATP + Propionate  (cytosol)
   Genes: U59_RS10830

5. Acetate Coenzyme A Ligase (ADP-Forming), EC 6.2.1.13
   ATP + CoA + Propionate => ADP + phosphate + Propanoyl-CoA  (cytosol)
   Genes: U59_RS10940 and unknown gene

Subsystem: Propanoate metabolism